One subsystem of NT5007 (franciscozorrilla/melanie_screen_GEMs), a genome-scale metabolic model of an organism or community that the file does not name: 109 reactions and 94 genes.
The model file names no subsystems; reactions are grouped by the subsystem or pathway that their identifiers have in BiGG, VMH, KEGG or MetaCyc, so a group may be only a fragment of its pathway.

1. 2  hydroxymethyl phenol transport inout via proton symport
   H+ [extracellular space] + 2 Hydroxymethyl phenol [extracellular space] <-> H+ [cytosol] + 2 Hydroxymethyl phenol [cytosol]

2. 3  AMP transport inout via proton symport
   3'-AMP [extracellular space] + H+ [extracellular space] <-> H+ [cytosol] + 3'-AMP [cytosol]

3. 3  CMP transport in via proton symport
   3'-cmp [extracellular space] + H+ [extracellular space] <-> H+ [cytosol] + 3'-cmp [cytosol]

4. Guanosine 3  phsophate transport inout via proton symport
   3'-GMP [extracellular space] + H+ [extracellular space] <-> H+ [cytosol] + 3'-GMP [cytosol]

5. 3  UMP transport in via proton symport
   3'-UMP [extracellular space] + H+ [extracellular space] <-> H+ [cytosol] + 3'-UMP [cytosol]

6. L arabinitol transport via passive diffusion
   L Arabinitol [extracellular space] <-> L Arabinitol [cytosol]

7. N-Acetyl-D-glucosamine transport via PEP:Pyr PTS
   Phosphoenolpyruvate [cytosol] + N-Acetyl-D-glucosamine [extracellular space] -> N-Acetyl-D-glucosamine 6-phosphate [cytosol] + Pyruvate [cytosol]
   Genes: NZ_WBOA01000001_1_194 and NZ_WBOA01000001_1_195

8. L-alanine transport via ABC system
   ATP [cytosol] + H2O [cytosol] + L-Alanine [extracellular space] -> ADP [cytosol] + L-Alanine [cytosol] + H+ [cytosol] + Phosphate [cytosol]
   Genes: NZ_WBOA01000001_1_1

9. L-arabinose transport via ABC system, EC 3.6.3.17
   ATP [cytosol] + H2O [cytosol] + L-Arabinose [extracellular space] -> ADP [cytosol] + L-Arabinose [cytosol] + H+ [cytosol] + Phosphate [cytosol]
   Genes: NZ_WBOA01000004_1_31 and NZ_WBOA01000004_1_32

10. L-arabinose transport via proton symport
   L-Arabinose [extracellular space] + H+ [extracellular space] <-> L-Arabinose [cytosol] + H+ [cytosol]
   Genes: NZ_WBOA01000002_1_419 or NZ_WBOA01000002_1_60

11. Arbutin transport via PEPPyr PTS
   Phosphoenolpyruvate [cytosol] + Arbutin [extracellular space] -> Arbutin 6-phosphate [cytosol] + Pyruvate [cytosol]
   Genes: NZ_WBOA01000001_1_194 and NZ_WBOA01000001_1_195 and NZ_WBOA01000003_1_41

12. L-aspartate transport via ABC system, EC 3.6.3.21
   ATP [cytosol] + H2O [cytosol] + L-Aspartate [extracellular space] -> ADP [cytosol] + L-Aspartate [cytosol] + H+ [cytosol] + Phosphate [cytosol]
   Genes: NZ_WBOA01000004_1_7

13. Calcium efflux  via ABC system, EC 3.6.3, 3.6.3.8
   ATP [cytosol] + Calcium [cytosol] + H2O [cytosol] -> ADP [cytosol] + H+ [cytosol] + Phosphate [cytosol] + Calcium [extracellular space]
   Genes: NZ_WBOA01000001_1_32

14. Cadmium transport out via ABC system, EC 3.6.3.46
   ATP [cytosol] + Cadmium [cytosol] + H2O [cytosol] -> ADP [cytosol] + H+ [cytosol] + Phosphate [cytosol] + Cadmium [extracellular space]
   Genes: NZ_WBOA01000001_1_573

15. Cadminum transport out via antiport
   Cadmium [cytosol] + H+ [extracellular space] + Potassium [extracellular space] -> H+ [cytosol] + Potassium [cytosol] + Cadmium [extracellular space]
   Genes: NZ_WBOA01000002_1_81

16. Cellobiose transport via ATP transporter
   ATP [cytosol] + H2O [cytosol] + Cellobiose [extracellular space] -> ADP [cytosol] + H+ [cytosol] + Phosphate [cytosol] + Cellobiose [cytosol]
   Genes: NZ_WBOA01000001_1_818 and NZ_WBOA01000004_1_7

17. Cellobiose transport via PEP:Pyr PTS
   Phosphoenolpyruvate [cytosol] + Cellobiose [extracellular space] -> Pyruvate [periplasm] + 6pgg c [cytosol]
   Genes: NZ_WBOA01000002_1_495

18. Choline transport via ABC system
   ATP [cytosol] + H2O [cytosol] + Choline [extracellular space] -> ADP [cytosol] + Choline [cytosol] + H+ [cytosol] + Phosphate [cytosol]
   Genes: NZ_WBOA01000001_1_909 or (NZ_WBOA01000001_1_908 and NZ_WBOA01000001_1_909)

19. Cobalt transport via ABC system
   ATP [cytosol] + H2O [cytosol] + Co2+ [extracellular space] -> ADP [cytosol] + Co2+ [cytosol] + H+ [cytosol] + Phosphate [cytosol]
   Genes: NZ_WBOA01000002_1_335 or (NZ_WBOA01000001_1_58 and NZ_WBOA01000001_1_59) or (NZ_WBOA01000002_1_90 and NZ_WBOA01000002_1_91 and NZ_WBOA01000002_1_92)

20. COAt
   CoA [extracellular space] <-> CoA [cytosol]

21. L-carnitine transport via ABC system
   ATP [cytosol] + H2O [cytosol] + L-Carnitine [extracellular space] -> ADP [cytosol] + L-Carnitine [cytosol] + H+ [cytosol] + Phosphate [cytosol]
   Genes: NZ_WBOA01000001_1_909 or (NZ_WBOA01000001_1_908 and NZ_WBOA01000001_1_909)

22. L cystine transport via ABC system
   ATP [cytosol] + H2O [cytosol] + L-Cystathionine [extracellular space] -> ADP [cytosol] + L-Cystathionine [cytosol] + H+ [cytosol] + Phosphate [cytosol]

23. D-alanine transport via proton symport
   D-Alanine [extracellular space] + H+ [extracellular space] <-> D-Alanine [cytosol] + H+ [cytosol]
   Genes: NZ_WBOA01000001_1_1 or NZ_WBOA01000002_1_303 or NZ_WBOA01000003_1_6

24. Dodecanoate transport via proton symport
   Dodecanoate (n-C12:0) [periplasm] + H+ [periplasm] -> Dodecanoate (n-C12:0) [cytosol] + H+ [cytosol]

25. Dextrin transport in via proton symport
   H+ [extracellular space] + Dextrin [extracellular space] -> H+ [cytosol] + Dextrin [cytosol]

26. Dipeptide transport via ABC system  cgly
   ATP [cytosol] + H2O [cytosol] + Cys-Gly [extracellular space] -> ADP [cytosol] + Cys-Gly [cytosol] + H+ [cytosol] + Phosphate [cytosol]
   Genes: NZ_WBOA01000001_1_772

27. D-serine transport via proton symport
   H+ [extracellular space] + D-Serine [extracellular space] <-> H+ [cytosol] + D-Serine [cytosol]
   Genes: NZ_WBOA01000001_1_1 or NZ_WBOA01000002_1_303 or NZ_WBOA01000003_1_6

28. Iron (II) transport via ABC system
   ATP [cytosol] + H2O [cytosol] + Fe2+ [extracellular space] -> ADP [cytosol] + Fe2+ [cytosol] + H+ [cytosol] + Phosphate [cytosol]
   Genes: NZ_WBOA01000001_1_436 or NZ_WBOA01000003_1_20 or NZ_WBOA01000003_1_57 or NZ_WBOA01000003_1_98

29. Iron (III) transport via ABC system, EC 3.6.3.30
   ATP [cytosol] + H2O [cytosol] + Fe3+ [extracellular space] -> ADP [cytosol] + Fe3+ [cytosol] + H+ [cytosol] + Phosphate [cytosol]
   Genes: NZ_WBOA01000001_1_728 or NZ_WBOA01000003_1_20

30. Folate transport via proton simport
   H+ [extracellular space] + Folate [extracellular space] <-> H+ [cytosol] + Folate [cytosol]

31. D-fructose transport via PEP:Pyr PTS
   Phosphoenolpyruvate [cytosol] + D-Fructose [extracellular space] -> D-Fructose 1-phosphate [cytosol] + Pyruvate [cytosol]
   Genes: NZ_WBOA01000003_1_70 or (NZ_WBOA01000001_1_194 and NZ_WBOA01000001_1_195 and NZ_WBOA01000003_1_70) or (NZ_WBOA01000001_1_1032 and NZ_WBOA01000001_1_194 and NZ_WBOA01000001_1_195 and NZ_WBOA01000002_1_289)

32. D galactose transport in via proton symport
   D-Galactose [extracellular space] + H+ [extracellular space] -> D-Galactose [cytosol] + H+ [cytosol]
   Genes: NZ_WBOA01000002_1_419

33. D-glucosamine transport via PEP:Pyr PTS
   Phosphoenolpyruvate [cytosol] + D-Glucosamine [extracellular space] -> D-Glucosamine 6-phosphate [cytosol] + Pyruvate [cytosol]
   Genes: (NZ_WBOA01000001_1_194 and NZ_WBOA01000001_1_195) or (NZ_WBOA01000003_1_1 and NZ_WBOA01000003_1_2 and NZ_WBOA01000003_1_3)

34. Gamma butyrobetaine transport in via ABC system
   ATP [cytosol] + H2O [cytosol] + Gamma-butyrobetaine [extracellular space] -> ADP [cytosol] + Gamma-butyrobetaine [cytosol] + H+ [cytosol] + Phosphate [cytosol]
   Genes: NZ_WBOA01000001_1_909

35. D-glucose transport via ABC system, EC 3.6.3.17
   ATP [cytosol] + H2O [cytosol] + D-Glucose [extracellular space] -> ADP [cytosol] + D-Glucose [cytosol] + H+ [cytosol] + Phosphate [cytosol]
   Genes: NZ_WBOA01000004_1_30

36. D gluconate transport via proton symport
   H+ [extracellular space] + D Gluconate [extracellular space] -> H+ [cytosol] + D Gluconate [cytosol]

37. D-gluconate transport via proton symport, reversible
   D-Gluconate [extracellular space] + H+ [extracellular space] <-> D-Gluconate [cytosol] + H+ [cytosol]

38. D-glucose transport via PEP:Pyr PTS
   Phosphoenolpyruvate [cytosol] + D-Glucose [extracellular space] -> D-Glucose 6-phosphate [cytosol] + Pyruvate [cytosol]
   Genes: NZ_WBOA01000003_1_106 or (NZ_WBOA01000001_1_194 and NZ_WBOA01000001_1_195 and NZ_WBOA01000003_1_106) or (NZ_WBOA01000003_1_1 and NZ_WBOA01000003_1_2 and NZ_WBOA01000003_1_3)

39. L-glutamine transport via ABC system, EC 3.6.3.21
   ATP [cytosol] + H2O [cytosol] + L-Glutamine [extracellular space] -> ADP [cytosol] + L-Glutamine [cytosol] + H+ [cytosol] + Phosphate [cytosol]
   Genes: NZ_WBOA01000002_1_52 or (NZ_WBOA01000001_1_1017 and NZ_WBOA01000001_1_1018 and NZ_WBOA01000001_1_1020 and NZ_WBOA01000001_1_1021)

40. L-glutamate transport via ABC system, EC 3.6.3.21
   ATP [cytosol] + H2O [cytosol] + L-Glutamate [extracellular space] -> ADP [cytosol] + L-Glutamate [cytosol] + H+ [cytosol] + Phosphate [cytosol]
   Genes: NZ_WBOA01000004_1_7 or (NZ_WBOA01000001_1_1003 and NZ_WBOA01000001_1_1004)

41. Na+/glutamate symport
   L-Glutamate [extracellular space] + Sodium [extracellular space] -> L-Glutamate [cytosol] + Sodium [cytosol]
   Genes: NZ_WBOA01000004_1_12

42. Glycine transport via ABC system
   ATP [cytosol] + H2O [cytosol] + Glycine [periplasm] -> ADP [cytosol] + Glycine [cytosol] + H+ [cytosol] + Phosphate [cytosol]
   Genes: NZ_WBOA01000001_1_446 or NZ_WBOA01000002_1_52

43. Glycine betaine transport via ABC system
   ATP [cytosol] + H2O [cytosol] + Glycine betaine [extracellular space] -> ADP [cytosol] + Glycine betaine [cytosol] + H+ [cytosol] + Phosphate [cytosol]
   Genes: NZ_WBOA01000001_1_909 or (NZ_WBOA01000001_1_908 and NZ_WBOA01000001_1_909)

44. Glycine betaine transport via proton symport, reversible
   Glycine betaine [extracellular space] + H+ [extracellular space] <-> Glycine betaine [cytosol] + H+ [cytosol]

45. Sn-Glycerol 3-phosphate transport via ABC system, EC 3.6.3.20
   ATP [cytosol] + H2O [cytosol] + Glycerol 3-phosphate [extracellular space] -> ADP [cytosol] + Glycerol 3-phosphate [cytosol] + H+ [cytosol] + Phosphate [cytosol]
   Genes: NZ_WBOA01000004_1_32 or (NZ_WBOA01000002_1_186 and NZ_WBOA01000002_1_189) or (NZ_WBOA01000002_1_458 and NZ_WBOA01000004_1_32)

46. Hexadecanoate transport via proton symport
   H+ [periplasm] + Hexadecanoate (n-C16:0) [periplasm] -> H+ [cytosol] + Hexadecanoate (n-C16:0) [cytosol]

47. L-histidine transport via ABC system, EC 3.6.3.21
   ATP [cytosol] + H2O [cytosol] + L-Histidine [extracellular space] -> ADP [cytosol] + H+ [cytosol] + L-Histidine [cytosol] + Phosphate [cytosol]
   Genes: NZ_WBOA01000004_1_7

48. Ydroxyphenylacetate transport in via proton symporter
   H+ [extracellular space] + 4-Hydroxyphenylacetate [extracellular space] <-> H+ [cytosol] + 4-Hydroxyphenylacetate [cytosol]

49. Hydroquinone transport inout via proton symport
   H+ [extracellular space] + Hydroquinone [extracellular space] <-> H+ [cytosol] + Hydroquinone [cytosol]

50. L isoleucine reversible transport via proton symport
   H+ [extracellular space] + L-Isoleucine [extracellular space] <-> H+ [cytosol] + L-Isoleucine [cytosol]
   Genes: NZ_WBOA01000001_1_601

51. Inositol transport in via ABC transport
   ATP [cytosol] + H2O [cytosol] + Myo-Inositol [extracellular space] -> ADP [cytosol] + H+ [cytosol] + Myo-Inositol [cytosol] + Phosphate [cytosol]
   Genes: NZ_WBOA01000004_1_30

52. Inositol transport in via proton symport
   H+ [extracellular space] + Myo-Inositol [extracellular space] <-> H+ [cytosol] + Myo-Inositol [cytosol]
   Genes: NZ_WBOA01000002_1_419

53. Lactose transport via PEP:Pyr PTS
   Phosphoenolpyruvate [cytosol] + Lactose [extracellular space] -> Pyruvate [cytosol] + Lactose-6-phosphate [cytosol]
   Genes: NZ_WBOA01000002_1_67 and NZ_WBOA01000002_1_68

54. Lactose transport via ABC system (import)
   ATP [cytosol] + H2O [cytosol] + Lactose [extracellular space] -> ADP [cytosol] + H+ [cytosol] + Lactose [cytosol] + Phosphate [cytosol]
   Genes: NZ_WBOA01000004_1_32

55. L leucine reversible transport via proton symport
   H+ [extracellular space] + L-Leucine [extracellular space] <-> H+ [cytosol] + L-Leucine [cytosol]
   Genes: NZ_WBOA01000001_1_601

56. Maltose transport via ABC system, EC 3.6.3.19
   ATP [cytosol] + H2O [cytosol] + Maltose [extracellular space] -> ADP [cytosol] + H+ [cytosol] + Maltose [cytosol] + Phosphate [cytosol]
   Genes: NZ_WBOA01000002_1_187 or NZ_WBOA01000004_1_30 or (NZ_WBOA01000001_1_615 and NZ_WBOA01000002_1_188) or (NZ_WBOA01000002_1_186 and NZ_WBOA01000002_1_187) or (NZ_WBOA01000002_1_186 and NZ_WBOA01000002_1_189)

57. MALTHPabc
   ATP [cytosol] + H2O [cytosol] + Maltoheptaose [extracellular space] -> ADP [cytosol] + H+ [cytosol] + Maltoheptaose [cytosol] + Phosphate [cytosol]
   Genes: NZ_WBOA01000004_1_30

58. Maltohexaose transport via ABC system
   ATP [cytosol] + H2O [cytosol] + Maltohexaose [extracellular space] -> ADP [cytosol] + H+ [cytosol] + Maltohexaose [cytosol] + Phosphate [cytosol]
   Genes: NZ_WBOA01000001_1_615 and NZ_WBOA01000002_1_188

59. Maltose transport via PEP:Pyr PTS
   Phosphoenolpyruvate [cytosol] + Maltose [extracellular space] -> Maltose 6'-phosphate [cytosol] + Pyruvate [cytosol]
   Genes: NZ_WBOA01000001_1_194 and NZ_WBOA01000001_1_195

60. Maltotriose transport via ABC system, EC 3.6.3
   ATP [cytosol] + H2O [cytosol] + Maltotriose [extracellular space] -> ADP [cytosol] + H+ [cytosol] + Maltotriose [cytosol] + Phosphate [cytosol]
   Genes: NZ_WBOA01000001_1_615 and NZ_WBOA01000002_1_188

61. D-mannose transport via PEP:Pyr PTS
   Phosphoenolpyruvate [cytosol] + D-Mannose [extracellular space] -> D-Mannose 6-phosphate [cytosol] + Pyruvate [cytosol]
   Genes: (NZ_WBOA01000001_1_194 and NZ_WBOA01000001_1_195 and NZ_WBOA01000002_1_255) or (NZ_WBOA01000003_1_1 and NZ_WBOA01000003_1_2 and NZ_WBOA01000003_1_3)

62. L-methionine transport via ABC system
   ATP [cytosol] + H2O [cytosol] + L-Methionine [extracellular space] -> ADP [cytosol] + H+ [cytosol] + L-Methionine [cytosol] + Phosphate [cytosol]
   Genes: NZ_WBOA01000002_1_321 or (NZ_WBOA01000001_1_702 and NZ_WBOA01000001_1_703) or (NZ_WBOA01000001_1_702 and NZ_WBOA01000001_1_703 and NZ_WBOA01000001_1_704)

63. L methionine S oxide transport via ABC system
   ATP [cytosol] + H2O [cytosol] + L Methionine S oxide [extracellular space] -> ADP [cytosol] + H+ [cytosol] + Phosphate [cytosol] + L Methionine S oxide [cytosol]
   Genes: NZ_WBOA01000002_1_321 or (NZ_WBOA01000001_1_702 and NZ_WBOA01000001_1_703)

64. L methionine R oxide transport via ABC system
   ATP [cytosol] + H2O [cytosol] + L methionine R oxide [extracellular space] -> ADP [cytosol] + H+ [cytosol] + Phosphate [cytosol] + L methionine R oxide [cytosol]
   Genes: NZ_WBOA01000002_1_321 or (NZ_WBOA01000001_1_702 and NZ_WBOA01000001_1_703)

65. Magnesium transport via ABC system, EC 3.6.3.2
   ATP [cytosol] + H2O [cytosol] + Magnesium [extracellular space] -> ADP [cytosol] + H+ [cytosol] + Magnesium [cytosol] + Phosphate [cytosol]
   Genes: NZ_WBOA01000001_1_696 or NZ_WBOA01000002_1_394

66. Magnesium transport in/out via permease (no H+)
   Magnesium [extracellular space] -> Magnesium [cytosol]
   Genes: NZ_WBOA01000002_1_375

67. Manganese transport via ABC system, EC 3.6.3.35
   ATP [cytosol] + H2O [cytosol] + Mn2+ [extracellular space] -> ADP [cytosol] + H+ [cytosol] + Mn2+ [cytosol] + Phosphate [cytosol]
   Genes: NZ_WBOA01000001_1_615 or NZ_WBOA01000001_1_728 or NZ_WBOA01000003_1_74 or (NZ_WBOA01000003_1_75 and NZ_WBOA01000003_1_76)

68. Mannitol transport via PEP:Pyr PTS
   Phosphoenolpyruvate [cytosol] + D-Mannitol [extracellular space] -> D-Mannitol 1-phosphate [cytosol] + Pyruvate [cytosol]
   Genes: NZ_WBOA01000001_1_194 and NZ_WBOA01000001_1_195

69. Molybdate transport via ABC system, EC 3.6.3.29
   ATP [cytosol] + H2O [cytosol] + Molybdate [extracellular space] -> ADP [cytosol] + H+ [cytosol] + Molybdate [cytosol] + Phosphate [cytosol]
   Genes: NZ_WBOA01000002_1_148

70. Methanesulfonate transport via ABC system
   ATP [cytosol] + H2O [cytosol] + Methanesulfonate [extracellular space] -> ADP [cytosol] + H+ [cytosol] + Methanesulfonate [cytosol] + Phosphate [cytosol]
   Genes: NZ_WBOA01000001_1_446

71. Sodium proton antiporter (H:NA is 2)
   Sodium [cytosol] + 2 H+ [extracellular space] -> 2 H+ [cytosol] + Sodium [extracellular space]
   Genes: NZ_WBOA01000002_1_297 or NZ_WBOA01000002_1_478

72. Octadecanoate transport via proton symport
   H+ [periplasm] + Octadecanoate (n-C18:0) [periplasm] -> H+ [cytosol] + Octadecanoate (n-C18:0) [cytosol]

73. Octadecenoate transport via proton symport
   H+ [periplasm] + Octadecenoate (n-C18:1) [periplasm] -> H+ [cytosol] + Octadecenoate (n-C18:1) [cytosol]

74. Pdima translocase
   Phthiocerol dimycocerosate A (Mtb) [cytosol] -> Phthiocerol dimycocerosate A (Mtb) [extracellular space]

75. L phenylalanine reversible transport via proton symport
   H+ [extracellular space] + L-Phenylalanine [extracellular space] <-> H+ [cytosol] + L-Phenylalanine [cytosol]

76. Phosphate transport via ABC system, EC 3.6.3.27
   ATP [cytosol] + H2O [cytosol] + Phosphate [extracellular space] -> ADP [cytosol] + H+ [cytosol] + 2 Phosphate [cytosol]
   Genes: NZ_WBOA01000001_1_997 or (NZ_WBOA01000001_1_1000 and NZ_WBOA01000001_1_1001 and NZ_WBOA01000001_1_997 and NZ_WBOA01000001_1_999)

77. L-proline transport via ABC system
   ATP [cytosol] + H2O [cytosol] + L-Proline [extracellular space] -> ADP [cytosol] + H+ [cytosol] + Phosphate [cytosol] + L-Proline [cytosol]
   Genes: NZ_WBOA01000001_1_593 or NZ_WBOA01000001_1_909 or (NZ_WBOA01000001_1_908 and NZ_WBOA01000001_1_909)

78. Putrescine transport via ABC system, EC 3.6.3.31
   ATP [cytosol] + H2O [cytosol] + Putrescine [extracellular space] -> ADP [cytosol] + H+ [cytosol] + Phosphate [cytosol] + Putrescine [cytosol]
   Genes: NZ_WBOA01000001_1_615 or NZ_WBOA01000002_1_464

79. Agmatine/putrescine antiporter (periplasm)
   Putrescine [cytosol] + Agmatine [periplasm] <-> Agmatine [cytosol] + Putrescine [periplasm]
   Genes: NZ_WBOA01000002_1_160

80. Raffinose transport in via proton symport
   H+ [extracellular space] + Raffinose [extracellular space] -> H+ [cytosol] + Raffinose [cytosol]

81. Riboflavin transport in via proton symport
   H+ [extracellular space] + Riboflavin [extracellular space] -> H+ [cytosol] + Riboflavin [cytosol]
   Genes: NZ_WBOA01000001_1_657

82. Salicin transport via PEP:Pyr PTS
   Phosphoenolpyruvate [cytosol] + Salicin [extracellular space] -> Pyruvate [cytosol] + Salicin 6-phosphate [cytosol]
   Genes: NZ_WBOA01000001_1_194 and NZ_WBOA01000001_1_195 and NZ_WBOA01000003_1_41

83. L-serine transport via ABC system (periplasm)
   ATP [cytosol] + H2O [cytosol] + L-Serine [periplasm] -> ADP [cytosol] + H+ [cytosol] + Phosphate [cytosol] + L-Serine [cytosol]
   Genes: NZ_WBOA01000001_1_446

84. L serine reversible transport via proton symport
   H+ [extracellular space] + L-Serine [extracellular space] <-> H+ [cytosol] + L-Serine [cytosol]
   Genes: NZ_WBOA01000002_1_303 or NZ_WBOA01000003_1_6

85. SKMt2
   H+ [extracellular space] + Shikimate [extracellular space] <-> H+ [cytosol] + Shikimate [cytosol]

86. Spermidine transport via ABC system, EC 3.6.3.31
   ATP [cytosol] + H2O [cytosol] + Spermidine [extracellular space] -> ADP [cytosol] + H+ [cytosol] + Phosphate [cytosol] + Spermidine [cytosol]
   Genes: NZ_WBOA01000001_1_615 or NZ_WBOA01000002_1_464 or (NZ_WBOA01000001_1_263 and NZ_WBOA01000001_1_264 and NZ_WBOA01000001_1_265 and NZ_WBOA01000001_1_266)

87. Sulfur diffusion
   Sulfur [extracellular space] <-> Sulfur [cytosol]
   Genes: none (spontaneous)

88. Sucrose transport via PEP:Pyr PTS
   Phosphoenolpyruvate [cytosol] + Sucrose [extracellular space] -> Pyruvate [cytosol] + Sucrose 6-phosphate [cytosol]
   Genes: NZ_WBOA01000003_1_18 or (NZ_WBOA01000001_1_194 and NZ_WBOA01000001_1_195) or (NZ_WBOA01000001_1_194 and NZ_WBOA01000001_1_195 and NZ_WBOA01000002_1_13)

89. Sucrose ABC transporter (periplasm)
   ATP [cytosol] + H2O [cytosol] + Sucrose [periplasm] -> ADP [cytosol] + H+ [cytosol] + Phosphate [cytosol] + Sucrose [cytosol]
   Genes: NZ_WBOA01000004_1_30

90. Sulfate transport via ABC system, EC 3.6.3.25
   ATP [cytosol] + H2O [cytosol] + Sulfate [extracellular space] -> ADP [cytosol] + H+ [cytosol] + Phosphate [cytosol] + Sulfate [cytosol]
   Genes: NZ_WBOA01000001_1_615 or NZ_WBOA01000002_1_148

91. Thymine transport inout via proton symport
   H+ [extracellular space] + Thymine [extracellular space] <-> H+ [cytosol] + Thymine [cytosol]

92. Trehalose  transport via ABC system
   ATP [cytosol] + H2O [cytosol] + Trehalose [extracellular space] -> ADP [cytosol] + H+ [cytosol] + Phosphate [cytosol] + Trehalose [cytosol]
   Genes: NZ_WBOA01000004_1_30

93. Trehalose transport via PEP:Pyr PTS, EC 2.7.1.69
   Phosphoenolpyruvate [cytosol] + Trehalose [extracellular space] -> Pyruvate [cytosol] + Alpha,alpha'-Trehalose 6-phosphate [cytosol]
   Genes: NZ_WBOA01000001_1_194 and NZ_WBOA01000001_1_195 and NZ_WBOA01000002_1_13

94. L tryptophan reversible transport via proton symport
   H+ [extracellular space] + L-Tryptophan [extracellular space] <-> H+ [cytosol] + L-Tryptophan [cytosol]

95. Thiosulfate transport via ABC system, EC 3.6.3.25
   ATP [cytosol] + H2O [cytosol] + Thiosulfate [extracellular space] -> ADP [cytosol] + H+ [cytosol] + Phosphate [cytosol] + Thiosulfate [cytosol]
   Genes: NZ_WBOA01000001_1_615 or NZ_WBOA01000002_1_148

96. Tetradecanoate transport via proton symport
   H+ [periplasm] + Tetradecanoate (n-C14:0) [periplasm] -> H+ [cytosol] + Tetradecanoate (n-C14:0) [cytosol]

97. L tyrosine reversible transport via proton symport
   H+ [extracellular space] + L-Tyrosine [extracellular space] <-> H+ [cytosol] + L-Tyrosine [cytosol]

98. Uracil transport in via proton symport
   H+ [extracellular space] + Uracil [extracellular space] -> H+ [cytosol] + Uracil [cytosol]
   Genes: NZ_WBOA01000001_1_1059

99. Urate permease
   H+ [extracellular space] + Urate [extracellular space] <-> H+ [cytosol] + Urate [cytosol]
   Genes: NZ_WBOA01000002_1_179

100. L valine reversible transport via proton symport
   H+ [extracellular space] + L-Valine [extracellular space] <-> H+ [cytosol] + L-Valine [cytosol]
   Genes: NZ_WBOA01000001_1_601

101. Xanthine transport in via proton symport
   H+ [extracellular space] + Xanthine [extracellular space] -> H+ [cytosol] + Xanthine [cytosol]
   Genes: NZ_WBOA01000002_1_179

102. Acetoin transport via ABC system
   ATP [cytosol] + H2O [cytosol] + R Acetoin [extracellular space] -> ADP [cytosol] + H+ [cytosol] + Phosphate [cytosol] + R Acetoin [cytosol]
   Genes: NZ_WBOA01000001_1_446 and NZ_WBOA01000003_1_100

103. Acetoin efflux  via ABC system
   ATP [cytosol] + H2O [cytosol] + R Acetoin [cytosol] -> ADP [cytosol] + H+ [cytosol] + Phosphate [cytosol] + R Acetoin [extracellular space]
   Genes: NZ_WBOA01000001_1_446 and NZ_WBOA01000003_1_100

104. Copper transport via ABC system, EC 3.6.3.4
   ATP [cytosol] + H2O [cytosol] + Cu2+ [extracellular space] -> ADP [cytosol] + Cu2+ [cytosol] + H+ [cytosol] + Phosphate [cytosol]

105. Copper export via ATPase, EC 3.6.3.4
   ATP [cytosol] + Cu2+ [cytosol] + H2O [cytosol] -> ADP [cytosol] + H+ [cytosol] + Phosphate [cytosol] + Cu2+ [extracellular space]
   Genes: NZ_WBOA01000002_1_426

106. D-ribose transport via ABC system, EC 3.6.3.17
   ATP [cytosol] + H2O [cytosol] + D-Ribose [extracellular space] -> ADP [cytosol] + H+ [cytosol] + Phosphate [cytosol] + D-Ribose [cytosol]
   Genes: NZ_WBOA01000001_1_446 or NZ_WBOA01000002_1_149 or NZ_WBOA01000003_1_83 or NZ_WBOA01000004_1_30 or (NZ_WBOA01000001_1_511 and NZ_WBOA01000001_1_512)

107. D ribose transport out via ABC system
   ATP [cytosol] + H2O [cytosol] + D-Ribose [cytosol] -> ADP [cytosol] + H+ [cytosol] + Phosphate [cytosol] + D-Ribose [extracellular space]
   Genes: NZ_WBOA01000002_1_149

108. Zinc transport out via antiport
   Zinc [cytosol] + H+ [extracellular space] + Potassium [extracellular space] -> H+ [cytosol] + Potassium [cytosol] + Zinc [extracellular space]
   Genes: NZ_WBOA01000002_1_81

109. Zinc transport via ABC system, EC 3.6.3.5
   ATP [cytosol] + H2O [cytosol] + Zinc [extracellular space] -> ADP [cytosol] + H+ [cytosol] + Phosphate [cytosol] + Zinc [cytosol]
   Genes: NZ_WBOA01000001_1_514 or NZ_WBOA01000001_1_615 or NZ_WBOA01000003_1_74 or NZ_WBOA01000003_1_75 or (NZ_WBOA01000001_1_276 and NZ_WBOA01000003_1_75) or (NZ_WBOA01000003_1_75 and NZ_WBOA01000003_1_76)

Subsystem: Transport